Fatty acid oxidation in Streptococcus oralis SK1074
Subsystem of AGORA2 Streptococcus oralis SK1074, a genome-scale metabolic model of Streptococcus oralis SK1074, version 2.01. It holds 10 reactions and 9 genes.

- Acetyl-CoA + Butanoyl-CoA ⇌ 3-Oxohexanoyl-CoA + CoA in the cytosol. acetyl-CoA C-acyltransferase (butanoyl-CoA) (r) (EC 2.3.1.16), encoded by HMPREF1047_RS09145 or (HMPREF1047_RS09145 or WP_000656062.1). MetaNetX MNXR343.
- Acetyl-CoA + Hexanoyl-CoA (n-C6:0CoA) ⇌ 3-Oxooctanoyl-CoA + CoA in the cytosol. acetyl-CoA C-acyltransferase (hexanoyl-CoA) (r) (EC 2.3.1.16), encoded by HMPREF1047_RS09145. MetaNetX MNXR344.
- Acetyl-CoA + Octanoyl-CoA (n-C8:0CoA) ⇌ 3-Oxodecanoyl-CoA + CoA in the cytosol. acetyl-CoA C-acyltransferase (octanoyl-CoA) (r) (EC 2.3.1.16), encoded by HMPREF1047_RS09145. MetaNetX MNXR345.
- Acetyl-CoA + Decanoyl-CoA (n-C10:0CoA) ⇌ 3-Oxododecanoyl-CoA + CoA in the cytosol. acetyl-CoA C-acyltransferase (decanoyl-CoA) (r) (EC 2.3.1.16), encoded by HMPREF1047_RS09145. MetaNetX MNXR346.
- Acetyl-CoA + Dodecanoyl-CoA (n-C12:0CoA) ⇌ 3-Oxotetradecanoyl-CoA + CoA in the cytosol. acetyl-CoA C-acyltransferase (dodecanoyl-CoA) (r) (EC 2.3.1.16), encoded by HMPREF1047_RS09145. MetaNetX MNXR347.
- Acetyl-CoA + Tetradecanoyl-CoA (n-C14:0CoA) ⇌ 3-oxopalmitoyl-CoA(4-) + CoA in the cytosol. acetyl-CoA C-acyltransferase (tetradecanoyl-CoA) (r) (EC 2.3.1.16), encoded by HMPREF1047_RS09145. MetaNetX MNXR348.
- H2O + O-Acylcarnitine ⇌ R total + L-Carnitine + H+ in the cytosol. O-Acylcarnitine acylhydrolase, encoded by HMPREF1047_RS06735.
- acyl carrier protein + Acetyl-CoA ⇌ Acetyl-ACP + CoA in the cytosol. Acetyl Coenzyme A Acp Transacylase (EC 2.3.1.38), encoded by HMPREF1047_RS04655 and HMPREF1047_RS04630. MetaNetX MNXR35617.
- 3-Hydroxybutanoyl-CoA + NADP+ ⇌ Acetoacetyl-CoA + 2 H+ + NADPH in the cytosol. (S)-3-Hydroxybutanoyl-CoA:NADP+ oxidoreductase, encoded by WP_025170432.1 or HMPREF1047_RS09140.
- O2 + Palmitoyl-CoA (n-C16:0CoA) + All-trans-Retinol → Retinyl Palmitate + CoA + H2O in the cytosol. Palmitoyl-CoA:retinol O-acyltransferase, encoded by WP_000451564.1 or HMPREF1047_RS07470.